Path2Models BMID000000142658: Cyanoamino acid metabolism
Organism: Rhodanobacter sp. 2APBS1
10 reactions and 10 genes.
The model assigns no subsystems; reactions are grouped by the KEGG pathway of their KEGG reaction, so a group may be only a fragment of its pathway. Arrows are two-way because the pipeline did not curate directions.

1. 5,10-Methylenetetrahydrofolate:glycine hydroxymethyltransferase, EC 2.1.2.1
   (6R)-5,10-methylenetetrahydrofolate + H2O + glycine <=> L-serine + (6S)-5,6,7,8-tetrahydrofolate  (intracellular)
   Genes: R2APBS1_0770 or R2APBS1_0594

2. (5-Glutamyl)-peptide:amino-acid 5-glutamyltransferase, EC 2.3.2.2
   H2O + gamma-Glutamyl-beta-cyanoalanine <=> H(+) + 3-cyano-L-alaninate + L-glutamate  (intracellular)
   Genes: R2APBS1_3025

3. gamma-Glutamyl-beta-aminopropiononitrile amidohydrolase, EC 2.3.2.2
   H2O + gamma-glutamyl-beta-aminopropiononitrile <=> β-aminopropionitrile + L-glutamate  (intracellular)
   Genes: R2APBS1_3025

4. RXN-5341.c, EC 3.2.1.21
   H2O + linamarin <=> beta-D-glucose + 2-hydroxy-2-methylpropanenitrile  (intracellular)
   Genes: R2APBS1_0175

5. RXN-9674.c, EC 3.2.1.21
   beta-D-glucose + (2R)-2-hydroxy-2-methylbutanenitrile <=> lotaustralin + H2O  (intracellular)
   Genes: R2APBS1_0175

6. RXN-9588.c, EC 3.2.1.-, 3.2.1.21
   H2O + dhurrin <=> beta-D-glucose + (S)-4-hydroxymandelonitrile  (intracellular)
   Genes: R2APBS1_0175

7. amygdalin beta-glucosidase, EC 3.2.1.117, 3.2.1.21
   H2O + (R)-amygdalin <=> (R)-prunasin + D-glucopyranose  (intracellular)
   Genes: R2APBS1_0175

8. (R)-Prunasin beta-D-glucohydrolase, EC 3.2.1.118, 3.2.1.21
   H2O + (R)-prunasin <=> mandelonitrile + D-glucopyranose  (intracellular)
   Genes: R2APBS1_0175

9. L-Asparagine amidohydrolase, EC 3.5.1.1, 3.5.1.38, 3.5.5.4
   NH4(+) + L-aspartate(1-) <=> L-asparagine zwitterion + H2O  (intracellular)
   Genes: R2APBS1_0937 or R2APBS1_2469 or R2APBS1_0430 or R2APBS1_1668 or R2APBS1_3062 or R2APBS1_3076

10. L-aspartate:ammonia ligase (AMP-forming), EC 6.3.1.1, 6.3.5.4
   H(+) + diphosphate(3-) + AMP + L-asparagine zwitterion <=> NH4(+) + ATP + L-aspartate(1-)  (intracellular)
   Genes: R2APBS1_0430 or R2APBS1_0937 or R2APBS1_1668 or R2APBS1_2469 or R2APBS1_3062 or R2APBS1_3076